A KEGG organism pathway
Organism: Streptococcus suis T15 (Prokaryotes > Bacteria > Bacilli > Streptococcus)
Genes are placed on KEGG's reference pathway by orthology. The organism may not use every step.

## Reactions
D-Glucose 1-phosphate => dTDP-glucose. dTTP + D-Glucose 1-phosphate <=> Diphosphate + dTDP-glucose (R02328, EC 2.7.7.24). Catalysed by glucose-1-phosphate thymidylyltransferase: rfbA (T15_0664).
dTDP-glucose => dTDP-4-oxo-6-deoxy-D-glucose. dTDP-glucose <=> dTDP-4-oxo-6-deoxy-D-glucose + H2O (R06513, EC 4.2.1.46). Catalysed by dTDP-glucose 4,6-dehydratase: T15_0667.

## Compounds on the reference map, across all species
D-Glucose 1-phosphate; dTDP-glucose; dTDP-4-amino-4,6-dideoxy-D-glucose; Acarbose; dTDP-4-oxo-6-deoxy-D-glucose; Validamycin A; 2-epi-5-epi-Valiolone; 2-epi-5-epi-Valiolone 7-phosphate; 5-epi-Valiolone 7-phosphate; 5-epi-Valiolone; 2-Keto-5-epi-valiolone; Valienone; Valienone 7-phosphate; Salbostatin; Cetoniacytone A; Validoxylamine A; alpha-D-Sedoheptulopyranose 7-phosphate; Acarbose 7IV-phosphate; 5-epi-Valiolol 7-phosphate; 1-epi-Valienol 7-phosphate; 1,7-Diphospho-1-epi-valienol; NDP-1-epi-valienol 7-phosphate; dTDP-acarviose-7-phosphate; 1-epi-Valienol 1-phosphate; NDP-1-epi-valienol; Salbostatin 6'-phosphate; Validamine 7-phosphate; Validone 7-phosphate; Validoxylamine A 7'-phosphate; 2-Amino-5-epi-valiolone; 2-Aminovalienone; Cetoniacytone B; Validamycin B; Valienol 1-phosphate; GDP-valienol; Valienol 7-phosphate

This pathway is Acarbose and validamycin biosynthesis - Streptococcus suis T15.
KEGG pathway ssui00525
Class: Metabolism > Biosynthesis of other secondary metabolites

## Related pathways
Pentose phosphate pathway; Amino sugar and nucleotide sugar metabolism
